Folate biosynthesis in Furfurilactobacillus rossiae DSM 15814
Subsystem of Lactobacillus rossiae DSM 15814 (Tjmoutinho/Lactobacillus), a genome-scale metabolic model of Furfurilactobacillus rossiae DSM 15814. It holds 9 reactions and 7 genes.
The model file names no subsystems; reactions are grouped by the subsystem or pathway that their identifiers have in BiGG, VMH, KEGG or MetaCyc, so a group may be only a fragment of its pathway.

1. 2-amino-4-hydroxy-6-hydroxymethyl-7,8-dihydropteridine-diphosphate:4-aminobenzoate 2-amino-4-hydroxydihydropteridine-6-methenyltransferase (rxn02201_c), EC 2.5.1.15
   ABEE + 2-Amino-4-hydroxy-6-hydroxymethyl-7-8-dihydropteridinediphosphate -> PPi + H+ + Dihydropteroate  (cytosol)
   Genes: 1114972_._5_._peg_._44

2. 2-amino-4-hydroxy-6-hydroxymethyl-7,8-dihydropteridine:4-aminobenzoate 2-amino-4-hydroxydihydropteridine-6-methenyltransferase (rxn02200_c), EC 2.5.1.15
   ABEE + 6-hydroxymethyl dihydropterin <-> H2O + Dihydropteroate  (cytosol)
   Genes: 1114972_._5_._peg_._44

3. 7,8-dihydropteroate:L-glutamate ligase (ADP-forming) (rxn01603_c), EC 6.3.2.12, 6.3.2.17
   ATP + L-Glutamate + Dihydropteroate -> ADP + Phosphate + H+ + Dihydrofolate  (cytosol)
   Genes: (1114972_._5_._peg_._1808 or 1114972_._5_._peg_._42) and (1114972_._5_._peg_._1808 or 1114972_._5_._peg_._42)

4. 2-amino-4-hydroxy-6-(D-erythro-1,2,3-trihydroxypropyl)-7,8-dihydropteridine glycolaldehyde-lyase (rxn02504_c), EC 4.1.2.25
   Dihydroneopterin <-> Glycolaldehyde + 6-hydroxymethyl dihydropterin  (cytosol)
   Genes: 1114972_._5_._peg_._39

5. GTP 8,9-hydrolase (rxn00302_c), EC 3.5.4.16
   H2O + GTP -> Formamidopyrimidine nucleoside triphosphate  (cytosol)
   Genes: 1114972_._5_._peg_._41 or (1114972_._5_._peg_._1677 or 1114972_._5_._peg_._775)

6. formamidopyrimidine nucleoside triphosphate amidohydrolase (rxn03419_c), EC 3.5.4.16
   H2O + Formamidopyrimidine nucleoside triphosphate <-> Formate + H+ + 2,5-Diaminopyrimidine nucleoside triphosphate  (cytosol)
   Genes: 1114972_._5_._peg_._41 or (1114972_._5_._peg_._1677 or 1114972_._5_._peg_._775)

7. 2,5-Diaminopyrimidine nucleoside triphosphate mutase (rxn03421_c), EC 3.5.4.16
   2,5-Diaminopyrimidine nucleoside triphosphate <-> 2,5-Diamino-6-(5'-triphosphoryl-3',4'-trihydroxy-2'-oxopentyl)- amino-4-oxopyrimidine  (cytosol)
   Genes: 1114972_._5_._peg_._41 or (1114972_._5_._peg_._1677 or 1114972_._5_._peg_._775)

8. 2-Amino-4-hydroxy-6-(erythro-1,2,3-trihydroxypropyl) dihydropteridine triphosphate hydrolase (rxn03174_c), EC 3.5.4.16
   2,5-Diamino-6-(5'-triphosphoryl-3',4'-trihydroxy-2'-oxopentyl)- amino-4-oxopyrimidine -> H2O + 7,8-Dihydroneopterin 3'-triphosphate  (cytosol)
   Genes: 1114972_._5_._peg_._41 or (1114972_._5_._peg_._1677 or 1114972_._5_._peg_._775)

9. Tetrahydrofolate:L-glutamate gamma-ligase (ADP-forming) (rxn00689_c), EC 6.3.2.17
   ATP + L-Glutamate + Tetrahydrofolate -> ADP + Phosphate + H+ + THF-L-glutamate  (cytosol)
   Genes: (1114972_._5_._peg_._1808 or 1114972_._5_._peg_._42) and (1114972_._5_._peg_._1808 or 1114972_._5_._peg_._42)

Genes: 1114972_._5_._peg_._44, 1114972_._5_._peg_._39, 1114972_._5_._peg_._41, 1114972_._5_._peg_._1677, 1114972_._5_._peg_._775, 1114972_._5_._peg_._1808, 1114972_._5_._peg_._42